Primary bile acid biosynthesis in an organism or community that the file does not name
Subsystem of UTEX (1) (iGEM-IISERP/Dry-Lab-2021), a genome-scale metabolic model of an organism or community that the file does not name. It holds 4 reactions and 1 gene.
The model file names no subsystems; reactions are grouped by the subsystem or pathway that their identifiers have in BiGG, VMH, KEGG or MetaCyc, so a group may be only a fragment of its pathway.

reaction | equation | compartment | EC | gene rule | PMID
Glycocholate amidohydrolase | H2O + Glycocholate <=> Glycine + Cholate | cytoplasm | 3.5.1.24 | M744_05605 | -
Glycochenodeoxycholate amidohydrolase | H2O + Glycochenodeoxycholate <=> Glycine + Chenodiol | cytoplasm | 3.5.1.24 | M744_05605 | -
chenodeoxycholoyltaurine amidohydrolase | H2O + Taurochenodeoxycholate <=> Taurine + Chenodiol | cytoplasm | 3.5.1.24 | M744_05605 | -
Taurocholate amidohydrolase | H2O + Taurocholate <=> Cholate + Taurine | cytoplasm | 3.5.1.24 | M744_05605 | -